One subsystem of AGORA 1.03 Enterococcus faecalis TX1322, a genome-scale metabolic model of Enterococcus faecalis TX1322: 24 reactions and 23 genes.

- ATP + 2-deoxy-D-ribose → 2-deoxy-D-ribose 5-phosphate(2-) + ADP + H+ in the cytosol. Deoxyribokinase (EC 2.7.1.15), encoded by 525278.3.peg.2296.
- 2-deoxy-D-ribose 5-phosphate(2-) ⇌ acetaldehyde + Glyceraldehyde 3-phosphate in the cytosol. 2-Deoxy-D-ribose-5-phosphate acetaldehyde-lyase, encoded by 525278.3.peg.2550.
- Glyceraldehyde 3-phosphate + Sedoheptulose 7-phosphate ⇌ D-Erythrose 4-phosphate + D-Fructose 6-phosphate in the cytosol. Transaldolase (EC 2.2.1.2), encoded by 525278.3.peg.2707.
- Sedoheptulose 1,7-bisphosphate ⇌ Dihydroxyacetone phosphate + D-Erythrose 4-phosphate in the cytosol. Sedoheptulose 1,7-bisphosphate D-glyceraldehyde-3-phosphate-lyase (EC 4.1.2, 4.1.2.13), encoded by 525278.3.peg.892.
- D-Erythrose 4-phosphate + D-xylulose 5-phosphate(2-) ⇌ D-Fructose 6-phosphate + Glyceraldehyde 3-phosphate in the cytosol. Transketolase (EC 2.2.1.1), encoded by 525278.3.peg.517.
- alpha-D-Ribose 5-phosphate + D-xylulose 5-phosphate(2-) ⇌ Glyceraldehyde 3-phosphate + Sedoheptulose 7-phosphate in the cytosol. Transketolase (EC 2.2.1.1), encoded by 525278.3.peg.517.
- ATP + Sedoheptulose 7-phosphate → ADP + H+ + Sedoheptulose 1,7-bisphosphate in the cytosol. ATPSedoheptulose 7-phosphate 1-phosphotransferase (EC 2.7.1, 2.7.1.11), encoded by 525278.3.peg.1889.
- 2-Deoxy-D-ribose 1-phosphate ⇌ 2-deoxy-D-ribose 5-phosphate(2-) in the cytosol. 2-Deoxy-D-Ribose 1-Phosphate 1, 5-Phosphomutase Ec:5.4.2.7, encoded by 525278.3.peg.2537.
- beta-D-glucose 6-phosphate + NADP+ ⇌ 6-phospho-D-glucono-1,5-lactone + H+ + NADPH in the cytosol. beta-D-Glucose-6-phosphateNADP+ 1-oxoreductase (EC 1.1.1.363, 1.1.1.49), encoded by 525278.3.peg.1847.
- D-Glucose 6-phosphate + NADP+ ⇌ 6-phospho-D-glucono-1,5-lactone + H+ + NADPH in the cytosol. Glucose 6-Phosphate Dehydrogenase (EC 1.1.1.363, 1.1.1.49), encoded by 525278.3.peg.1847.
- 6-phospho-D-glucono-1,5-lactone + H2O → 6-Phospho-D-gluconate + H+ in the cytosol. 6-Phosphogluconolactonase (EC 3.1.1.31), encoded by 525278.3.peg.214.
- 6-Phospho-D-gluconate → 2-Dehydro-3-deoxy-D-gluconate 6-phosphate + H2O in the cytosol. 6-phosphogluconate dehydratase (EC 4.2.1.12), no gene assigned.
- 2-Dehydro-3-deoxy-D-gluconate 6-phosphate → Glyceraldehyde 3-phosphate + pyruvate in the cytosol. 2-dehydro-3-deoxy-phosphogluconate aldolase (EC 4.1.2.14, 4.1.2.55), no gene assigned.
- 6-Phospho-D-gluconate + NADP+ → CO2 + NADPH + D-ribulose 5-phosphate(2-) in the cytosol. Phosphogluconate Dehydrogenase (EC 1.1.1.351, 1.1.1.44), encoded by 525278.3.peg.1893 or 525278.3.peg.2122.
- D-ribulose 5-phosphate(2-) ⇌ D-xylulose 5-phosphate(2-) in the cytosol. Ribulose 5-Phosphate 3-Epimerase (EC 5.1.3.1), encoded by 525278.3.peg.1090 or 525278.3.peg.1102 or 525278.3.peg.2145 or 525278.3.peg.577.
- alpha-D-Ribose 5-phosphate ⇌ D-ribulose 5-phosphate(2-) in the cytosol. Ribose-5-Phosphate Isomerase (EC 5.3.1.6), encoded by 525278.3.peg.1093 or 525278.3.peg.2527.
- D-glucose [extracellular space] + H2O [extracellular space] + Ubiquinone-8 [cytosol] → D-gluconate [extracellular space] + H+ [extracellular space] + Ubiquinol-8 [cytosol]. Glucose dehydrogenase (ubiquinone-8 as acceptor), no gene assigned.
- ATP + D-gluconate → 6-Phospho-D-gluconate + ADP + H+ in the cytosol. gluconokinase (EC 2.7.1.12), encoded by 525278.3.peg.2044.
- beta D-glucose + NAD+ ⇌ Gluconolactone + H+ + NADH in the cytosol. beta-D-Glucose:NAD+ 1-oxoreductase, encoded by 525278.3.peg.1302 or 525278.3.peg.2614.
- beta D-glucose + NADP+ ⇌ Gluconolactone + H+ + NADPH in the cytosol. beta-D-Glucose:NADP+ 1-oxoreductase, encoded by 525278.3.peg.1302 or 525278.3.peg.2614.
- alpha-D-Ribose 1-phosphate ⇌ alpha-D-Ribose 5-phosphate in the cytosol. Phosphopentomutase (EC 5.4.2, 5.4.2.2, 5.4.2.7), encoded by 525278.3.peg.2537.
- ATP + alpha-D-Ribose 5-phosphate ⇌ AMP + H+ + 5-Phospho-alpha-D-ribose 1-diphosphate in the cytosol. Phosphoribosylpyrophosphate Synthetase (EC 2.7.6.1), encoded by 525278.3.peg.2104 or 525278.3.peg.71.
- ATP + D-ribose → ADP + H+ + alpha-D-Ribose 5-phosphate in the cytosol. Ribokinase (EC 2.7.1.15), encoded by 525278.3.peg.2296.
- ATP + D-xylulose → ADP + H+ + D-xylulose 5-phosphate(2-) in the cytosol. Xylulokinase (EC 2.7.1.17), encoded by 525278.3.peg.1983.

Genes: 525278.3.peg.2296, 525278.3.peg.2550, 525278.3.peg.892, 525278.3.peg.1847, 525278.3.peg.1893, 525278.3.peg.2122, 525278.3.peg.2044, 525278.3.peg.1302, 525278.3.peg.2614, 525278.3.peg.1889, 525278.3.peg.214, 525278.3.peg.2537, 525278.3.peg.2104, 525278.3.peg.71, 525278.3.peg.1090, 525278.3.peg.1102, 525278.3.peg.2145, 525278.3.peg.577, 525278.3.peg.1093, 525278.3.peg.2527, 525278.3.peg.2707, 525278.3.peg.517, 525278.3.peg.1983

Subsystem: Pentose phosphate pathway